Path2Models BMID000000141897: Lysine degradation
Organism: Halogeometricum borinquense (strain ATCC 700274 / DSM 11551 / JCM 10706 / PR3)
7 reactions and 14 genes.
The model assigns no subsystems; reactions are grouped by the KEGG pathway of their KEGG reaction, so a group may be only a fragment of its pathway. Arrows are two-way because the pipeline did not curate directions.

1. Acetyl-CoA:acetyl-CoA C-acetyltransferase (MNXR341_i), EC 2.3.1.16, 2.3.1.9
   CoA + acetoacetyl-CoA(4-) ⇌ 2 acetyl-CoA(4-)  (intracellular)
   Genes: HBOR_RS10650 [Hbor_22070] or HBOR_RS11510 [Hbor_23830] or HBOR_RS16150 [Hbor_33580]
   KEGG R00238

2. Glutaryl-CoA:(acceptor) 2,3-oxidoreductase (decarboxylating) (MNXR58248_i), EC 1.3.8.6, 1.3.99.7
   CO(2) + crotonoyl-CoA(4-) + a reduced electron-transfer flavoprotein ⇌ Electron-transferring flavoprotein + glutaryl-CoA(5-)  (intracellular)
   Genes: HBOR_RS17005 [Hbor_35370]
   KEGG R02488

3. (S)-3-Hydroxybutanoyl-CoA hydro-lyase (MNXR1863_i), EC 4.2.1.-, 4.2.1.116, 4.2.1.17, 4.2.1.55
   H2O + crotonoyl-CoA(4-) ⇌ (S)-3-hydroxybutanoyl-CoA(4-)  (intracellular)
   Genes: HBOR_RS06250 [Hbor_12940] or MetaCyc_GCNS_3813_MONOMER or MetaCyc_GCNS_3618_MONOMER or MetaCyc_GCNS_487_MONOMER
   KEGG R03026

4. (S)-3-Hydroxybutanoyl-CoA:NAD+ oxidoreductase (MNXR2899_i), EC 1.1.1.157, 1.1.1.211, 1.1.1.35
   H(+) + NADH(2-) + acetoacetyl-CoA(4-) ⇌ (S)-3-hydroxybutanoyl-CoA(4-) + NAD(+)  (intracellular)
   Genes: HBOR_RS08650 [Hbor_17950] or HBOR_RS18430 [Hbor_36430] or HBOR_RS06250 [Hbor_12940]
   KEGG R01975

5. 4-Trimethylammoniobutanal:NAD+ 1-oxidoreductase (MNXR6959_i), EC 1.2.1.3, 1.2.1.47
   H2O + NAD(+) + 4-trimethylammoniobutanal ⇌ 2 H(+) + NADH(2-) + 4-(trimethylammonio)butanoate  (intracellular)
   Genes: HBOR_RS09905 [Hbor_20540] or HBOR_RS18380 [Hbor_36330] or HBOR_RS17430 [Hbor_38310]
   KEGG R03283

6. Butanoyl-CoA:(acceptor) 2,3-oxidoreductase (MNXR410_i), EC 1.3.1.44, 1.3.8.1, 1.3.99.2
   H(+) + NADH(2-) + crotonoyl-CoA(4-) ⇌ butanoyl-CoA + NAD(+)  (intracellular)
   Genes: HBOR_RS18755 [Hbor_37130]
   KEGG R01171

7. L-2-aminoadipate:2-oxoglutarate aminotransferase (MNXR30562_i), EC 2.6.1.39
   2-oxoglutarate + L-2-aminoadipate ⇌ 2-oxoadipate(2-) + L-glutamate  (intracellular)
   KEGG R01939